One subsystem of Genome-scale model of Yarrowia lipolytica W29 (yhong075-sketch/iyali26_gem), a genome-scale metabolic model of Yarrowia lipolytica: 7 reactions and 8 genes.

1. sulfate adenylyltransferase, EC 2.7.7.4
   ATP + sulphate -> diphosphate + 5'-adenylyl sulfate  (cytoplasm)
   Genes: COBRAProtein634

2. adenylyl-sulfate kinase, EC 2.7.1.25
   ATP + 5'-adenylyl sulfate -> ADP + 3'-phospho-5'-adenylyl sulfate  (cytoplasm)
   Genes: COBRAProtein116

3. phosphoadenylyl-sulfate reductase (thioredoxin), EC 1.8.4.8
   3'-phospho-5'-adenylyl sulfate + TRX1 -> 2 H+_p+1 + adenosine 3',5'-bismonophosphate + TRX1-disulphide + sulphite  (cytoplasm)
   Genes: YALI1_F02309g and YALI1_B10635g

4. 3',5'-bisphosphate nucleotidase, EC 3.1.3.7
   H2O + adenosine 3',5'-bismonophosphate + 4 H+_p+1 -> phosphate + AMP  (cytoplasm)
   Genes: YALI1_F35109g

5. sulfite reductase (NADPH2), EC 1.8.1.2
   2 H+_p+1 + 3 NADPH + sulphite -> 3 H2O + 3 NADP(+)_C21H28N7O17P3 + hydrogen sulfide  (cytoplasm)
   Genes: YALI1_D14058g and YALI1_E19603g

6. 3'-Phospho-5'-adenylyl sulfate 3'-phosphohydrolase, EC 3.1.3.7
   H2O + 3'-phospho-5'-adenylyl sulfate -> phosphate + 5'-adenylyl sulfate  (cytoplasm)
   Genes: YALI1_F35109g

7. sulfate adenylyltransferase (ADP), EC 2.7.7.5
   ADP + sulphate -> phosphate + 5'-adenylyl sulfate  (cytoplasm)
   Genes: YALI1_F37916g

Genes: YALI1_F35109g, COBRAProtein116, YALI1_F02309g, YALI1_B10635g, COBRAProtein634, YALI1_F37916g, YALI1_D14058g, YALI1_E19603g

Subsystem: Sulfur metabolism